GCF_964062635.1_Pediococcus_ethanolidurans_CIRM-BIA2669_protein_gapfilled_noO2_appliedMedium (Shinzen31/models_gapfilled): genome-scale metabolic model of an organism or community that the file does not name
File GCF_964062635.1_Pediococcus_ethanolidurans_CIRM-BIA2669_protein_gapfilled_noO2_appliedMedium.xml in the GitHub repository Shinzen31/models_gapfilled.

The model has 852 reactions, 853 metabolites and 493 genes. Metabolites by compartment: cytosol 780, extracellular space 73.
The model file names no subsystems; reactions are grouped by the subsystem or pathway that their identifiers have in BiGG, VMH, KEGG or MetaCyc, so a group may be only a fragment of its pathway.

Subsystems (reactions, genes):
- Reactions with no subsystem: 284, 173
- Transport: 77, 89
- Exchange and demand reactions: 74, 0
- Pyrimidine metabolism: 56, 39
- Purine metabolism: 47, 40
- Fatty acid biosynthesis: 34, 14
- Folate biosynthesis: 13, 7
- Amino sugar and nucleotide sugar metabolism: 13, 11
- Lysine biosynthesis: 11, 8
- Glycolysis / Gluconeogenesis: 11, 19
- Glycerophospholipid metabolism: 11, 4
- Galactose metabolism: 11, 16
- Glycine, serine and threonine metabolism: 10, 13
- Alanine, aspartate and glutamate metabolism: 10, 14
- Nicotinate and nicotinamide metabolism: 9, 10
- Pantothenate and CoA biosynthesis: 8, 5
- Peptidoglycan biosynthesis: 8, 5
- Pentose phosphate pathway: 8, 8
- One carbon pool by folate: 8, 7
- Arginine and proline metabolism: 7, 6
- biotin biosynthesis I: 7, 4
- Cysteine and methionine metabolism: 7, 9
- Terpenoid backbone biosynthesis: 6, 6
- Streptomycin biosynthesis: 6, 6
- Starch and sucrose metabolism: 6, 4
- Ubiquinone and other terpenoid-quinone biosynthesis: 6, 2
- Pyruvate metabolism: 5, 5
- Fructose and mannose metabolism: 4, 5
- Phenylalanine, tyrosine and tryptophan biosynthesis: 4, 4
- Riboflavin metabolism: 3, 2
- Vitamin B6 metabolism: 3, 1
- Porphyrin and chlorophyll metabolism: 3, 1
- Phenylalanine metabolism: 3, 5
- D-Glutamine and D-glutamate metabolism: 3, 3
- Methane metabolism: 3, 2
- Pentose and glucuronate interconversions: 2, 4
- D-Alanine metabolism: 2, 3
- superpathway of menaquinol-8 biosynthesis II: 2, 0
- Citrate cycle (TCA cycle): 2, 2
- peptidoglycan biosynthesis IV (Enterococcus faecium): 2, 0
- Propanoate metabolism: 2, 4
- Carbon fixation in photosynthetic organisms: 2, 2
- Taurine and hypotaurine metabolism: 2, 3
- Glycerolipid metabolism: 2, 3
- yersiniabactin biosynthesis: 2, 0
- Inositol phosphate metabolism: 2, 1
- Nitrogen metabolism: 2, 0
- pyoverdine I biosynthesis: 2, 0
- superpathway of chorismate metabolism: 2, 1
- Glyoxylate and dicarboxylate metabolism: 2, 1
- Biotin metabolism: 2, 1
- superpathway of methylglyoxal degradation: 1, 1
- prenylated FMNH2 biosynthesis: 1, 1
- Thiamine metabolism: 1, 1
- (aminomethyl)phosphonate degradation: 1, 1
- glycerol degradation V: 1, 1
- NAD/NADH phosphorylation and dephosphorylation: 1, 0
- Lysine degradation: 1, 0
- sedoheptulose bisphosphate bypass: 1, 1
- Tryptophan metabolism: 1, 0
- 1,3-propanediol biosynthesis (engineered): 1, 1
- Sulfur metabolism: 1, 2
- demethylmenaquinol-8 biosynthesis II: 1, 0
- enterobacterial common antigen biosynthesis: 1, 1
- 9-decynoate biosynthesis: 1, 2
- L-lysine degradation VII: 1, 0
- Aminoacyl-tRNA biosynthesis: 1, 1
- adenosylcobalamin biosynthesis I (anaerobic): 1, 0
- L-lysine biosynthesis I: 1, 1
- capsaicin biosynthesis: 1, 0
- superpathway of phospholipid biosynthesis II (plants): 1, 0
- S-adenosyl-L-methionine cycle I: 1, 1
- pyrimidine deoxyribonucleotides de novo biosynthesis II: 1, 0
- archaetidylserine and archaetidylethanolamine biosynthesis: 1, 0
- lovastatin biosynthesis: 1, 0
- glutamate removal from folates: 1, 0
- ATP biosynthesis: 1, 8
- Biosynthesis of siderophore group nonribosomal peptides: 1, 1
- pentose phosphate pathway (oxidative branch) I: 1, 1
- Valine, leucine and isoleucine biosynthesis: 1, 0
- pyruvate fermentation to acetate and lactate I: 1, 0
- Lipopolysaccharide biosynthesis: 1, 2
- poly(glycerol phosphate) wall teichoic acid biosynthesis: 1, 0
- N10-formyl-tetrahydrofolate biosynthesis: 1, 0
- ketogluconate metabolism: 1, 1
- poly(ribitol phosphate) wall teichoic acid biosynthesis I (B. subtilis): 1, 1
- Glutathione metabolism: 1, 2
- hydrogen production I: 1, 0
- nitrogen fixation I (ferredoxin): 1, 0
- heterolactic fermentation: 1, 1
- rubber biosynthesis: 1, 1
- Synthesis and degradation of ketone bodies: 1, 1